thioredoxin pathway in an organism or community that the file does not name
Subsystem of L_lactis_310 (DriesClose/Validation-PaRMMoSaHN), a genome-scale metabolic model of an organism or community that the file does not name. It holds 3 reactions and 1 gene.

- H+ + NADPH + trdox → NADP + trdrd in the cytosol. NADPH:oxidized-thioredoxin oxidoreductase (EC 1.8.1.9, 1.6.4.5), encoded by MAHDIM_05795.
- NADPH + S-Glutathionyl-L-cysteine → GSH + NADP + L-Cysteine in the cytosol. L-cysteine,glutathione:NADP+ oxidoreductase (disulfide-forming) (EC 1.8.1.9, 1.6.4.5), encoded by MAHDIM_05795.
- 2 H+ + 2 NADPH + Methylselenic acid → 2 H2O + 2 NADP + Methaneselenol in the cytosol. methaneselenol:NADP+ oxidoreductase (EC 1.8.1.9, 1.6.4.5), encoded by MAHDIM_05795.